Pathway: Biosynthesis of secondary metabolites - Pseudomonas trivialis (part 1 of 3)
KEGG pathway ptv01110
Organism: Pseudomonas trivialis (Prokaryotes > Bacteria > other Gammaproteobacteria > Pseudomonas)
Genes are placed on KEGG's reference pathway by orthology. The organism may not use every step.
Class: Pathway map

[Valine/isoleucine biosynthesis, pyruvate => valine / 2-oxobutanoate => isoleucine (module M00019, complete in this genome)]
1) Pyruvate <=> (S)-2-Acetolactate. (S)-2-Acetolactate + CO2 <=> 2 Pyruvate (R00226, EC 2.2.1.6). Catalysed by acetolactate synthase I/II/III large subunit: AA957_06600, AA957_18865; acetolactate synthase I/III small subunit: ilvH (AA957_18870).
2) (S)-2-Acetolactate <=> 3-Hydroxy-3-methyl-2-oxobutanoic acid (R05071, EC 1.1.1.86). Catalysed by ketol-acid reductoisomerase: AA957_18875.
3) 3-Hydroxy-3-methyl-2-oxobutanoic acid <=> (R)-2,3-Dihydroxy-3-methylbutanoate. (R)-2,3-Dihydroxy-3-methylbutanoate + NADP+ <=> 3-Hydroxy-3-methyl-2-oxobutanoic acid + NADPH + H+ (R04440, EC 1.1.1.86). Catalysed by ketol-acid reductoisomerase: AA957_18875.
- Alternative to steps 2-3: (S)-2-Acetolactate => (R)-2,3-Dihydroxy-3-methylbutanoate. (R)-2,3-Dihydroxy-3-methylbutanoate + NADP+ <=> (S)-2-Acetolactate + NADPH + H+ (R04439, EC 1.1.1.86). Catalysed by ketol-acid reductoisomerase: AA957_18875.
4) (R)-2,3-Dihydroxy-3-methylbutanoate <=> 3-Methyl-2-oxobutanoic acid. (R)-2,3-Dihydroxy-3-methylbutanoate <=> 3-Methyl-2-oxobutanoic acid + H2O (R04441, EC 4.2.1.9). Catalysed by dihydroxy-acid dehydratase: AA957_16080.
5) 3-Methyl-2-oxobutanoic acid <=> L-Valine. L-Valine + 2-Oxoglutarate <=> 3-Methyl-2-oxobutanoic acid + L-Glutamate (R01214, EC 2.6.1.42). Catalysed by branched-chain amino acid aminotransferase: AA957_03980.
6) New starting compound: 2-Oxobutanoate <=> (S)-2-Aceto-2-hydroxybutanoate. Pyruvate + 2-Oxobutanoate <=> (S)-2-Aceto-2-hydroxybutanoate + CO2 (R08648, EC 2.2.1.6). Catalysed by acetolactate synthase I/II/III large subunit: AA957_06600, AA957_18865; acetolactate synthase I/III small subunit: ilvH.
7) (S)-2-Aceto-2-hydroxybutanoate <=> (R)-3-Hydroxy-3-methyl-2-oxopentanoate (R05069, EC 1.1.1.86). Catalysed by ketol-acid reductoisomerase: AA957_18875.
8) (R)-3-Hydroxy-3-methyl-2-oxopentanoate <=> (R)-2,3-Dihydroxy-3-methylpentanoate. (R)-2,3-Dihydroxy-3-methylpentanoate + NADP+ <=> (R)-3-Hydroxy-3-methyl-2-oxopentanoate + NADPH + H+ (R05068, EC 1.1.1.86). Catalysed by ketol-acid reductoisomerase: AA957_18875.
9) (R)-2,3-Dihydroxy-3-methylpentanoate <=> (S)-3-Methyl-2-oxopentanoic acid. (R)-2,3-Dihydroxy-3-methylpentanoate <=> (S)-3-Methyl-2-oxopentanoic acid + H2O (R05070, EC 4.2.1.9). Catalysed by dihydroxy-acid dehydratase: AA957_16080.
10) (S)-3-Methyl-2-oxopentanoic acid <=> L-Isoleucine. L-Isoleucine + 2-Oxoglutarate <=> (S)-3-Methyl-2-oxopentanoic acid + L-Glutamate (R02199, EC 2.6.1.42). Catalysed by branched-chain amino acid aminotransferase: AA957_03980.

[Heme biosynthesis, plants and bacteria, glutamate => heme (module M00121, complete in this genome)]
1) L-Glutamate <=> L-Glutamyl-tRNA(Glu). tRNA(Glu) + L-Glutamate + ATP <=> L-Glutamyl-tRNA(Glu) + Diphosphate + AMP (R05578, EC 6.1.1.17). Catalysed by glutamyl-tRNA synthetase: AA957_23600.
2) L-Glutamyl-tRNA(Glu) <=> (S)-4-Amino-5-oxopentanoate. L-Glutamyl-tRNA(Glu) + NADPH + H+ <=> (S)-4-Amino-5-oxopentanoate + tRNA(Glu) + NADP+ (R04109, EC 1.2.1.70). Catalysed by glutamyl-tRNA reductase: AA957_10340.
3) (S)-4-Amino-5-oxopentanoate <=> 5-Aminolevulinate. 5-Aminolevulinate <=> (S)-4-Amino-5-oxopentanoate (R02272, EC 5.4.3.8). Catalysed by glutamate-1-semialdehyde 2,1-aminomutase: AA957_18110.
4) 5-Aminolevulinate <=> Porphobilinogen. 2 5-Aminolevulinate <=> Porphobilinogen + 2 H2O (R00036, EC 4.2.1.24). Catalysed by porphobilinogen synthase: AA957_03885, AA957_15550.
5) Porphobilinogen <=> Hydroxymethylbilane. 4 Porphobilinogen + H2O <=> Hydroxymethylbilane + 4 Ammonia (R00084, EC 2.5.1.61). Catalysed by hydroxymethylbilane synthase: AA957_15445.
6) Hydroxymethylbilane <=> Uroporphyrinogen III. Hydroxymethylbilane <=> Uroporphyrinogen III + H2O (R03165, EC 4.2.1.75). Catalysed by uroporphyrinogen-III synthase: AA957_15450.
7) Uroporphyrinogen III <=> Coproporphyrinogen III. Uroporphyrinogen III <=> Coproporphyrinogen III + 4 CO2 (R03197, EC 4.1.1.37). Catalysed by uroporphyrinogen decarboxylase: hemE (AA957_11995).
8) Coproporphyrinogen III <=> Protoporphyrinogen IX. Coproporphyrinogen III + Oxygen <=> Protoporphyrinogen IX + 2 CO2 + 2 H2O (R03220, EC 1.3.3.3). Catalysed by coproporphyrinogen III oxidase: AA957_14320. Alternatively: Coproporphyrinogen III + 2 S-Adenosyl-L-methionine <=> Protoporphyrinogen IX + 2 CO2 + 2 L-Methionine + 2 5'-Deoxyadenosine (R06895, EC 1.3.98.3). Catalysed by oxygen-independent coproporphyrinogen III oxidase: AA957_21995.
9) Protoporphyrinogen IX => Protoporphyrin. Protoporphyrinogen IX + 3 Acceptor <=> Protoporphyrin + 3 Reduced acceptor (R12605, EC 1.3.99.-). Catalysed by protoporphyrinogen IX oxidase: AA957_17275.
10) Protoporphyrin <=> Heme. Protoporphyrin + Fe2+ <=> Heme + 2 H+ (R00310, EC 4.98.1.1). Catalysed by protoporphyrin/coproporphyrin ferrochelatase: AA957_10245.

[Histidine biosynthesis, PRPP => histidine (module M00026, complete in this genome)]
1) 5-Phospho-alpha-D-ribose 1-diphosphate <=> 1-(5-Phospho-D-ribosyl)-ATP. 1-(5-Phospho-D-ribosyl)-ATP + Diphosphate <=> ATP + 5-Phospho-alpha-D-ribose 1-diphosphate (R01071, EC 2.4.2.17). Catalysed by ATP phosphoribosyltransferase: hisG (AA957_09505); ATP phosphoribosyltransferase regulatory subunit: hisZ (AA957_11455).
2) 1-(5-Phospho-D-ribosyl)-ATP <=> Phosphoribosyl-AMP. 1-(5-Phospho-D-ribosyl)-ATP + H2O <=> Phosphoribosyl-AMP + Diphosphate (R04035, EC 3.6.1.31). Catalysed by phosphoribosyl-ATP pyrophosphohydrolase: AA957_12155.
3) Phosphoribosyl-AMP <=> 5-(5-Phospho-D-ribosylaminoformimino)-1-(5-phosphoribosyl)-imidazole-4-carboxamide. Phosphoribosyl-AMP + H2O <=> 5-(5-Phospho-D-ribosylaminoformimino)-1-(5-phosphoribosyl)-imidazole-4-carboxamide (R04037, EC 3.5.4.19). Catalysed by phosphoribosyl-AMP cyclohydrolase: hisI (AA957_12150).
4) 5-(5-Phospho-D-ribosylaminoformimino)-1-(5-phosphoribosyl)-imidazole-4-carboxamide <=> N-(5'-Phospho-D-1'-ribulosylformimino)-5-amino-1-(5''-phospho-D-ribosyl)-4-imidazolecarboxamide (R04640, EC 5.3.1.16). Catalysed by phosphoribosylformimino-5-aminoimidazole carboxamide ribotide isomerase: AA957_12440.
5) N-(5'-Phospho-D-1'-ribulosylformimino)-5-amino-1-(5''-phospho-D-ribosyl)-4-imidazolecarboxamide <=> D-erythro-1-(Imidazol-4-yl)glycerol 3-phosphate. N-(5'-Phospho-D-1'-ribulosylformimino)-5-amino-1-(5''-phospho-D-ribosyl)-4-imidazolecarboxamide + L-Glutamine <=> D-erythro-1-(Imidazol-4-yl)glycerol 3-phosphate + 1-(5'-Phosphoribosyl)-5-amino-4-imidazolecarboxamide + L-Glutamate (R04558, EC 4.3.2.10). Catalysed by imidazole glycerol-phosphate synthase subunit HisF: AA957_05840, AA957_12435; imidazole glycerol-phosphate synthase subunit HisH: AA957_05845, hisH (AA957_12450).
6) D-erythro-1-(Imidazol-4-yl)glycerol 3-phosphate <=> 3-(Imidazol-4-yl)-2-oxopropyl phosphate. D-erythro-1-(Imidazol-4-yl)glycerol 3-phosphate <=> 3-(Imidazol-4-yl)-2-oxopropyl phosphate + H2O (R03457, EC 4.2.1.19). Catalysed by imidazoleglycerol-phosphate dehydratase: AA957_12455.
7) 3-(Imidazol-4-yl)-2-oxopropyl phosphate <=> L-Histidinol phosphate. L-Histidinol phosphate + 2-Oxoglutarate <=> 3-(Imidazol-4-yl)-2-oxopropyl phosphate + L-Glutamate (R03243, EC 2.6.1.9). Catalysed by histidinol-phosphate aminotransferase: AA957_05945, AA957_09495, AA957_19325.
8) L-Histidinol phosphate <=> L-Histidinol. Reaction R03013. No gene is listed for this step.
9) L-Histidinol <=> L-Histidinal. L-Histidinol + NAD+ <=> L-Histidinal + NADH + H+ (R03012, EC 1.1.1.23). Catalysed by histidinol dehydrogenase: AA957_09500.
10) L-Histidinal <=> L-Histidine. L-Histidinal + H2O + NAD+ <=> L-Histidine + NADH + H+ (R01163, EC 1.1.1.23). Catalysed by histidinol dehydrogenase: AA957_09500.

[Ubiquinone biosynthesis, prokaryotes, chorismate (+ polyprenyl-PP) => ubiquinol (module M00117, complete in this genome)]
1) Chorismate <=> 4-Hydroxybenzoate. 4-Hydroxybenzoate + Pyruvate <=> Chorismate (R01302, EC 4.1.3.40). Catalysed by chorismate lyase: AA957_14965.
2) 4-Hydroxybenzoate + all-trans-Polyprenyl diphosphate <=> 4-Hydroxy-3-polyprenylbenzoate. all-trans-Polyprenyl diphosphate + 4-Hydroxybenzoate <=> 4-Hydroxy-3-polyprenylbenzoate + Diphosphate (R05000, EC 2.5.1.39). Catalysed by 4-hydroxybenzoate polyprenyltransferase: ubiA (AA957_14960).
3) 4-Hydroxy-3-polyprenylbenzoate <=> 2-Polyprenylphenol. 2-Polyprenylphenol + CO2 <=> 4-Hydroxy-3-polyprenylbenzoate (R04985, EC 4.1.1.98). Catalysed by 4-hydroxy-3-polyprenylbenzoate decarboxylase: AA957_15620; flavin prenyltransferase: AA957_17925.
4) 2-Polyprenylphenol <=> 2-Polyprenyl-6-hydroxyphenol. 2-Polyprenylphenol + NADPH + H+ + Oxygen <=> 2-Polyprenyl-6-hydroxyphenol + NADP+ + H2O (R08768, EC 1.14.13.240). Catalysed by 2-polyprenylphenol 6-hydroxylase: AA957_15710.
5) 2-Polyprenyl-6-hydroxyphenol <=> 2-Polyprenyl-6-methoxyphenol. 2-Polyprenyl-6-hydroxyphenol + S-Adenosyl-L-methionine <=> 2-Polyprenyl-6-methoxyphenol + S-Adenosyl-L-homocysteine (R08769, EC 2.1.1.222). Catalysed by 2-polyprenyl-6-hydroxyphenyl methylase / 3-demethylubiquinone-9 3-methyltransferase: AA957_05980.
6) 2-Polyprenyl-6-methoxyphenol <=> 2-Methoxy-6-all-trans-polyprenyl-1,4-benzoquinol. 2-Polyprenyl-6-methoxyphenol + Oxygen <=> 2-Methoxy-6-all-trans-polyprenyl-1,4-benzoquinol + H2O (R12658, EC 1.14.13.-). Catalysed by 2-octaprenyl-6-methoxyphenol hydroxylase: AA957_15700.
7) 2-Methoxy-6-all-trans-polyprenyl-1,4-benzoquinol <=> 5-Methoxy-2-methyl-3-(all-trans-polyprenyl)benzene-1,4-diol. S-Adenosyl-L-methionine + 2-Methoxy-6-all-trans-polyprenyl-1,4-benzoquinol <=> S-Adenosyl-L-homocysteine + 5-Methoxy-2-methyl-3-(all-trans-polyprenyl)benzene-1,4-diol (R09737, EC 2.1.1.201). Catalysed by demethylmenaquinone methyltransferase / 2-methoxy-6-polyprenyl-1,4-benzoquinol methylase: ubiE (AA957_12135).
8) 5-Methoxy-2-methyl-3-(all-trans-polyprenyl)benzene-1,4-diol <=> 3-Demethylubiquinol. 5-Methoxy-2-methyl-3-(all-trans-polyprenyl)benzene-1,4-diol + Reduced acceptor + Oxygen <=> 3-Demethylubiquinol + Acceptor + H2O (R12067, EC 1.14.99.60). Catalysed by 3-demethoxyubiquinol 3-hydroxylase: AA957_17250.
9) 3-Demethylubiquinol <=> Ubiquinol. S-Adenosyl-L-methionine + 3-Demethylubiquinol <=> S-Adenosyl-L-homocysteine + Ubiquinol (R12657, EC 2.1.1.64). Catalysed by 2-polyprenyl-6-hydroxyphenyl methylase / 3-demethylubiquinone-9 3-methyltransferase: AA957_05980.

[Siroheme biosynthesis, glutamyl-tRNA => siroheme (module M00846, complete in this genome)]
1) L-Glutamyl-tRNA(Glu) <=> (S)-4-Amino-5-oxopentanoate. Reaction R04109 (AA957_10340), as in step 2 of module M00121.
2) (S)-4-Amino-5-oxopentanoate <=> 5-Aminolevulinate. Reaction R02272 (AA957_18110), as in step 3 of module M00121.
3) 5-Aminolevulinate <=> Porphobilinogen. Reaction R00036 (AA957_03885, AA957_15550), as in step 4 of module M00121.
4) Porphobilinogen <=> Hydroxymethylbilane. Reaction R00084 (AA957_15445), as in step 5 of module M00121.
5) Hydroxymethylbilane <=> Uroporphyrinogen III. Reaction R03165 (AA957_15450), as in step 6 of module M00121.
6) Uroporphyrinogen III <=> Precorrin 2. 2 S-Adenosyl-L-methionine + Uroporphyrinogen III <=> 2 S-Adenosyl-L-homocysteine + Precorrin 2 (R03194, EC 2.1.1.107). Catalysed by uroporphyrin-III C-methyltransferase / precorrin-2 dehydrogenase / sirohydrochlorin ferrochelatase: AA957_25860; uroporphyrin-III C-methyltransferase: AA957_21770; uroporphyrin-III C-methyltransferase: AA957_15455.
7) Precorrin 2 <=> Sirohydrochlorin. Precorrin 2 + NAD+ <=> Sirohydrochlorin + NADH + H+ (R03947, EC 1.3.1.76). Catalysed by uroporphyrin-III C-methyltransferase / precorrin-2 dehydrogenase / sirohydrochlorin ferrochelatase: AA957_25860.
8) Sirohydrochlorin <=> Siroheme. Siroheme + 2 H+ <=> Fe2+ + Sirohydrochlorin (R02864, EC 4.99.1.4). Catalysed by uroporphyrin-III C-methyltransferase / precorrin-2 dehydrogenase / sirohydrochlorin ferrochelatase: AA957_25860.

[Ubiquinone biosynthesis, O2-independent, prokaryotes, chorismate (+ polyprenyl-PP) => ubiquinol (module M00989, complete in this genome)]
1) Chorismate <=> 4-Hydroxybenzoate. Reaction R01302 (AA957_14965), as in step 1 of module M00117.
2) 4-Hydroxybenzoate + all-trans-Polyprenyl diphosphate <=> 4-Hydroxy-3-polyprenylbenzoate. Reaction R05000 (ubiA), as in step 2 of module M00117.
3) 4-Hydroxy-3-polyprenylbenzoate <=> 2-Polyprenylphenol. Reaction R04985 (AA957_15620, AA957_17925), as in step 3 of module M00117.
4) 2-Polyprenylphenol <=> 2-Polyprenyl-6-hydroxyphenol. 2-Polyprenylphenol + Prephenate + Acceptor <=> 2-Polyprenyl-6-hydroxyphenol + Phenylpyruvate + CO2 + Reduced acceptor (R13439, EC 1.97.1.15). Catalysed by 2-(all-trans-polyprenyl)phenol 6-hydroxylase (prephenate) UbiU: AA957_26665; 2-(all-trans-polyprenyl)phenol 6-hydroxylase (prephenate) UbiV: AA957_26670.
5) 2-Polyprenyl-6-hydroxyphenol <=> 2-Polyprenyl-6-methoxyphenol. Reaction R08769 (AA957_05980), as in step 5 of module M00117.
6) 2-Polyprenyl-6-methoxyphenol <=> 2-Methoxy-6-all-trans-polyprenyl-1,4-benzoquinol. 2-Polyprenyl-6-methoxyphenol + Prephenate + Acceptor <=> 2-Methoxy-6-all-trans-polyprenyl-1,4-benzoquinol + Phenylpyruvate + CO2 + Reduced acceptor (R13440, EC 1.97.1.15). Catalysed by 2-(all-trans-polyprenyl)phenol 6-hydroxylase (prephenate) UbiU: AA957_26665; 2-(all-trans-polyprenyl)phenol 6-hydroxylase (prephenate) UbiV: AA957_26670.
7) 2-Methoxy-6-all-trans-polyprenyl-1,4-benzoquinol <=> 5-Methoxy-2-methyl-3-(all-trans-polyprenyl)benzene-1,4-diol. Reaction R09737 (ubiE), as in step 7 of module M00117.
8) 5-Methoxy-2-methyl-3-(all-trans-polyprenyl)benzene-1,4-diol <=> 3-Demethylubiquinol. 5-Methoxy-2-methyl-3-(all-trans-polyprenyl)benzene-1,4-diol + Prephenate + Acceptor <=> 3-Demethylubiquinol + Phenylpyruvate + CO2 + Reduced acceptor (R13441, EC 1.97.1.15). Catalysed by 2-(all-trans-polyprenyl)phenol 6-hydroxylase (prephenate) UbiU: AA957_26665; 2-(all-trans-polyprenyl)phenol 6-hydroxylase (prephenate) UbiV: AA957_26670.
9) 3-Demethylubiquinol <=> Ubiquinol. Reaction R12657 (AA957_05980), as in step 9 of module M00117.

[Shikimate pathway, phosphoenolpyruvate + erythrose-4P => chorismate (module M00022, complete in this genome)]
1) Phosphoenolpyruvate + D-Erythrose 4-phosphate <=> 2-Dehydro-3-deoxy-D-arabino-heptonate 7-phosphate. Phosphoenolpyruvate + D-Erythrose 4-phosphate + H2O <=> 2-Dehydro-3-deoxy-D-arabino-heptonate 7-phosphate + Orthophosphate (R01826, EC 2.5.1.54). Catalysed by 3-deoxy-7-phosphoheptulonate synthase: AA957_03665, AA957_05505, AA957_05600.
2) 2-Dehydro-3-deoxy-D-arabino-heptonate 7-phosphate <=> 3-Dehydroquinate. 2-Dehydro-3-deoxy-D-arabino-heptonate 7-phosphate <=> 3-Dehydroquinate + Orthophosphate (R03083, EC 4.2.3.4). Catalysed by 3-dehydroquinate synthase: AA957_12020.
3) 3-Dehydroquinate <=> 3-Dehydroshikimate. 3-Dehydroquinate <=> 3-Dehydroshikimate + H2O (R03084, EC 4.2.1.10). Catalysed by 3-dehydroquinate dehydratase II: AA957_10975, AA957_18300.
4) 3-Dehydroshikimate <=> Shikimate. Shikimate + NADP+ <=> 3-Dehydroshikimate + NADPH + H+ (R02413, EC 1.1.1.25). Catalysed by shikimate dehydrogenase: AA957_04200, aroE (AA957_14315).
5) Shikimate <=> Shikimate 3-phosphate. ATP + Shikimate <=> ADP + Shikimate 3-phosphate (R02412, EC 2.7.1.71). Catalysed by shikimate kinase: AA957_12025.
6) Shikimate 3-phosphate <=> 5-O-(1-Carboxyvinyl)-3-phosphoshikimate. Phosphoenolpyruvate + Shikimate 3-phosphate <=> Orthophosphate + 5-O-(1-Carboxyvinyl)-3-phosphoshikimate (R03460, EC 2.5.1.19). Catalysed by 3-phosphoshikimate 1-carboxyvinyltransferase: AA957_01380; cyclohexadieny/prephenate dehydrogenase / 3-phosphoshikimate 1-carboxyvinyltransferase: AA957_05940.
7) 5-O-(1-Carboxyvinyl)-3-phosphoshikimate <=> Chorismate. 5-O-(1-Carboxyvinyl)-3-phosphoshikimate <=> Chorismate + Orthophosphate (R01714, EC 4.2.3.5). Catalysed by chorismate synthase: AA957_23120.

[Tryptophan biosynthesis, chorismate => tryptophan (module M00023, complete in this genome)]
1) Chorismate <=> Anthranilate. Chorismate + Ammonia <=> Anthranilate + Pyruvate + H2O (R00985, EC 4.1.3.27). Catalysed by anthranilate synthase component I: AA957_17215; anthranilate synthase component II: AA957_17220. Alternatively: Chorismate + L-Glutamine <=> Anthranilate + Pyruvate + L-Glutamate (R00986, EC 4.1.3.27). Catalysed by anthranilate synthase component I: AA957_17215; anthranilate synthase component II: AA957_17220.
2) Anthranilate <=> N-(5-Phospho-D-ribosyl)anthranilate. N-(5-Phospho-D-ribosyl)anthranilate + Diphosphate <=> Anthranilate + 5-Phospho-alpha-D-ribose 1-diphosphate (R01073, EC 2.4.2.18). Catalysed by anthranilate phosphoribosyltransferase: trpD (AA957_17225).
3) N-(5-Phospho-D-ribosyl)anthranilate <=> 1-(2-Carboxyphenylamino)-1-deoxy-D-ribulose 5-phosphate (R03509, EC 5.3.1.24). Catalysed by phosphoribosylanthranilate isomerase: AA957_23710.
4) 1-(2-Carboxyphenylamino)-1-deoxy-D-ribulose 5-phosphate <=> Indoleglycerol phosphate. 1-(2-Carboxyphenylamino)-1-deoxy-D-ribulose 5-phosphate <=> Indoleglycerol phosphate + CO2 + H2O (R03508, EC 4.1.1.48). Catalysed by indole-3-glycerol phosphate synthase: trpC (AA957_17230).
5) Indoleglycerol phosphate <=> L-Tryptophan. L-Serine + Indoleglycerol phosphate <=> L-Tryptophan + D-Glyceraldehyde 3-phosphate + H2O (R02722, EC 4.2.1.20). Catalysed by tryptophan synthase alpha chain: trpA (AA957_14255); tryptophan synthase beta chain: AA957_14250.

[Threonine biosynthesis, aspartate => homoserine => threonine (module M00018, complete in this genome)]
1) L-Aspartate <=> 4-Phospho-L-aspartate. ATP + L-Aspartate <=> ADP + 4-Phospho-L-aspartate (R00480, EC 2.7.2.4). Catalysed by aspartate kinase: AA957_21095.
2) 4-Phospho-L-aspartate <=> L-Aspartate 4-semialdehyde. L-Aspartate 4-semialdehyde + Orthophosphate + NADP+ <=> 4-Phospho-L-aspartate + NADPH + H+ (R02291, EC 1.2.1.11). Catalysed by aspartate-semialdehyde dehydrogenase: AA957_23690.
3) L-Aspartate 4-semialdehyde <=> L-Homoserine. L-Homoserine + NAD+ <=> L-Aspartate 4-semialdehyde + NADH + H+ (R01773, EC 1.1.1.3). Catalysed by homoserine dehydrogenase: AA957_03530, AA957_19845. Alternatively: L-Homoserine + NADP+ <=> L-Aspartate 4-semialdehyde + NADPH + H+ (R01775, EC 1.1.1.3). Catalysed by homoserine dehydrogenase: AA957_03530, AA957_19845.
4) L-Homoserine <=> O-Phospho-L-homoserine. ATP + L-Homoserine <=> ADP + O-Phospho-L-homoserine (R01771, EC 2.7.1.39). Catalysed by phosphoserine / homoserine phosphotransferase: thrH (AA957_21630); homoserine kinase type II: AA957_14050.
5) O-Phospho-L-homoserine <=> L-Threonine. O-Phospho-L-homoserine + H2O <=> L-Threonine + Orthophosphate (R01466, EC 4.2.3.1). Catalysed by threonine synthase: AA957_03540, AA957_19850.

[Leucine biosynthesis, 2-oxoisovalerate => 2-oxoisocaproate (module M00432, complete in this genome)]
1) 3-Methyl-2-oxobutanoic acid + Acetyl-CoA <=> alpha-Isopropylmalate. alpha-Isopropylmalate + CoA <=> Acetyl-CoA + 3-Methyl-2-oxobutanoic acid + H2O (R01213, EC 2.3.3.13). Catalysed by 2-isopropylmalate synthase: AA957_19635.
2) alpha-Isopropylmalate <=> (2R,3S)-3-Isopropylmalate. alpha-Isopropylmalate <=> 2-Isopropylmaleate + H2O (R03968, EC 4.2.1.33). Catalysed by 3-isopropylmalate/(R)-2-methylmalate dehydratase large subunit: AA957_23670; 3-isopropylmalate/(R)-2-methylmalate dehydratase small subunit: AA957_23675. Then: (2R,3S)-3-Isopropylmalate <=> 2-Isopropylmaleate + H2O (R04001, EC 4.2.1.33). Catalysed by 3-isopropylmalate/(R)-2-methylmalate dehydratase large subunit: AA957_23670; 3-isopropylmalate/(R)-2-methylmalate dehydratase small subunit: AA957_23675.
3) (2R,3S)-3-Isopropylmalate => 4-Methyl-2-oxopentanoate. (2R,3S)-3-Isopropylmalate + NAD+ <=> (2S)-2-Isopropyl-3-oxosuccinate + NADH + H+ (R04426, EC 1.1.1.85). Catalysed by 3-isopropylmalate dehydrogenase: AA957_23685. Then: 4-Methyl-2-oxopentanoate + CO2 <=> (2S)-2-Isopropyl-3-oxosuccinate (R01652). Non-enzymatic.

[dTDP-L-Rha biosynthesis, Glc-1P => dTDP-L-Rha (module M00793, complete in this genome)]
1) D-Glucose 1-phosphate <=> dTDP-glucose. dTTP + D-Glucose 1-phosphate <=> Diphosphate + dTDP-glucose (R02328, EC 2.7.7.24). Catalysed by glucose-1-phosphate thymidylyltransferase: AA957_13005.
2) dTDP-glucose <=> dTDP-4-oxo-6-deoxy-D-glucose. dTDP-glucose <=> dTDP-4-oxo-6-deoxy-D-glucose + H2O (R06513, EC 4.2.1.46). Catalysed by dTDP-glucose 4,6-dehydratase: AA957_13000.
3) dTDP-4-oxo-6-deoxy-D-glucose <=> dTDP-4-dehydro-beta-L-rhamnose (R06514, EC 5.1.3.13). Catalysed by dTDP-4-dehydrorhamnose 3,5-epimerase: AA957_13010.
4) dTDP-4-dehydro-beta-L-rhamnose <=> dTDP-L-rhamnose. dTDP-L-rhamnose + NADP+ <=> dTDP-4-dehydro-beta-L-rhamnose + NADPH + H+ (R02777, EC 1.1.1.133). Catalysed by dTDP-4-dehydrorhamnose reductase: AA957_13015, AA957_17655.

[Phenylalanine biosynthesis, chorismate => phenylpyruvate => phenylalanine (module M00024, complete in this genome)]
1) Chorismate <=> Prephenate (R01715, EC 5.4.99.5). Catalysed by chorismate mutase: AA957_12365; chorismate mutase / prephenate dehydratase: AA957_05950.
2) Prephenate <=> Phenylpyruvate. Prephenate <=> Phenylpyruvate + H2O + CO2 (R01373, EC 4.2.1.51, 4.2.1.91). Catalysed by cyclohexadienyl dehydratase: AA957_06555; chorismate mutase / prephenate dehydratase: AA957_05950.
3) Phenylpyruvate <=> L-Phenylalanine. L-Phenylalanine + 2-Oxoglutarate <=> Phenylpyruvate + L-Glutamate (R00694, EC 2.6.1.1, 2.6.1.57, 2.6.1.9). Catalysed by aspartate aminotransferase: AA957_22515; histidinol-phosphate aminotransferase: AA957_05945, AA957_09495, AA957_19325; aromatic-amino-acid transaminase: AA957_23590.

[Tyrosine biosynthesis, chorismate => arogenate => tyrosine (module M00040, complete in this genome)]
1) Chorismate <=> Prephenate. Reaction R01715 (AA957_12365, AA957_05950), as in step 1 of module M00024.
2) Prephenate <=> L-Arogenate. Oxaloacetate + L-Arogenate <=> L-Aspartate + Prephenate (R01731, EC 2.6.1.57). Catalysed by aromatic-amino-acid transaminase: AA957_23590.
3) L-Arogenate <=> L-Tyrosine. L-Arogenate + NAD+ <=> L-Tyrosine + CO2 + NADH + H+ (R00732, EC 1.3.1.43). Catalysed by cyclohexadieny/prephenate dehydrogenase / 3-phosphoshikimate 1-carboxyvinyltransferase: AA957_05940.

[Cysteine biosynthesis, serine => cysteine (module M00021, complete in this genome)]
1) L-Serine <=> O-Acetyl-L-serine. L-Serine + Acetyl-CoA <=> O-Acetyl-L-serine + CoA (R00586, EC 2.3.1.30). Catalysed by serine O-acetyltransferase: AA957_13225, AA957_19535, AA957_21700.
2) O-Acetyl-L-serine + Hydrogen sulfide <=> L-Cysteine. O-Acetyl-L-serine + Hydrogen sulfide <=> L-Cysteine + Acetate (R00897, EC 2.5.1.47). Catalysed by cysteine synthase: AA957_06415, AA957_07450, AA957_21705.

[C5 isoprenoid biosynthesis, non-mevalonate pathway (module M00096, partly present)]
1) D-Glyceraldehyde 3-phosphate + Pyruvate <=> 1-Deoxy-D-xylulose 5-phosphate. Pyruvate + D-Glyceraldehyde 3-phosphate <=> 1-Deoxy-D-xylulose 5-phosphate + CO2 (R05636, EC 2.2.1.7). Catalysed by 1-deoxy-D-xylulose-5-phosphate synthase: AA957_17760.
2) 1-Deoxy-D-xylulose 5-phosphate <=> 2-C-Methyl-D-erythritol 4-phosphate. 2-C-Methyl-D-erythritol 4-phosphate + NADP+ <=> 1-Deoxy-D-xylulose 5-phosphate + NADPH + H+ (R05688, EC 1.1.1.267). Catalysed by 1-deoxy-D-xylulose-5-phosphate reductoisomerase: AA957_07725.
3) 2-C-Methyl-D-erythritol 4-phosphate <=> 4-(Cytidine 5'-diphospho)-2-C-methyl-D-erythritol. 2-C-Methyl-D-erythritol 4-phosphate + CTP <=> 4-(Cytidine 5'-diphospho)-2-C-methyl-D-erythritol + Diphosphate (R05633, EC 2.7.7.60). Catalysed by 2-C-methyl-D-erythritol 4-phosphate cytidylyltransferase: ispD (AA957_07645).
4) 4-(Cytidine 5'-diphospho)-2-C-methyl-D-erythritol <=> 2-Phospho-4-(cytidine 5'-diphospho)-2-C-methyl-D-erythritol. 4-(Cytidine 5'-diphospho)-2-C-methyl-D-erythritol + ATP <=> 2-Phospho-4-(cytidine 5'-diphospho)-2-C-methyl-D-erythritol + ADP (R05634, EC 2.7.1.148). Catalysed by 4-diphosphocytidyl-2-C-methyl-D-erythritol kinase: AA957_10355.
5) 2-Phospho-4-(cytidine 5'-diphospho)-2-C-methyl-D-erythritol <=> 2-C-Methyl-D-erythritol 2,4-cyclodiphosphate. 2-Phospho-4-(cytidine 5'-diphospho)-2-C-methyl-D-erythritol <=> 2-C-Methyl-D-erythritol 2,4-cyclodiphosphate + CMP (R05637, EC 4.6.1.12). Catalysed by 2-C-methyl-D-erythritol 2,4-cyclodiphosphate synthase: ispF (AA957_07625).
6) 2-C-Methyl-D-erythritol 2,4-cyclodiphosphate <=> 1-Hydroxy-2-methyl-2-butenyl 4-diphosphate. 2-C-Methyl-D-erythritol 2,4-cyclodiphosphate + 2 Reduced ferredoxin <=> 1-Hydroxy-2-methyl-2-butenyl 4-diphosphate + H2O + 2 Oxidized ferredoxin (R08689, EC 1.17.7.1). Catalysed by (E)-4-hydroxy-3-methylbut-2-enyl-diphosphate synthase: AA957_19600. Alternatively: 1-Hydroxy-2-methyl-2-butenyl 4-diphosphate + H2O + Oxidized flavodoxin <=> 2-C-Methyl-D-erythritol 2,4-cyclodiphosphate + Reduced flavodoxin (R10859, EC 1.17.7.3). Catalysed by (E)-4-hydroxy-3-methylbut-2-enyl-diphosphate synthase: AA957_19600.
7) 1-Hydroxy-2-methyl-2-butenyl 4-diphosphate <=> Isopentenyl diphosphate. 1-Hydroxy-2-methyl-2-butenyl 4-diphosphate + 2 Reduced ferredoxin + 2 H+ <=> Isopentenyl diphosphate + 2 Oxidized ferredoxin + H2O (R05884, EC 1.17.7.4). Catalysed by 4-hydroxy-3-methylbut-2-en-1-yl diphosphate reductase: ispH (AA957_10160).
8) Isopentenyl diphosphate <=> Dimethylallyl diphosphate. Reaction R01123. No gene is listed for this step.

[Lysine biosynthesis, DAP aminotransferase pathway, aspartate => lysine (module M00527, partly present)]
1) L-Aspartate <=> 4-Phospho-L-aspartate. Reaction R00480 (AA957_21095), as in step 1 of module M00018.
2) 4-Phospho-L-aspartate <=> L-Aspartate 4-semialdehyde. Reaction R02291 (AA957_23690), as in step 2 of module M00018.
3) L-Aspartate 4-semialdehyde <=> (2S,4S)-4-Hydroxy-2,3,4,5-tetrahydrodipicolinate. L-Aspartate 4-semialdehyde + Pyruvate <=> (2S,4S)-4-Hydroxy-2,3,4,5-tetrahydrodipicolinate + H2O (R10147, EC 4.3.3.7). Catalysed by 4-hydroxy-tetrahydrodipicolinate synthase: AA957_03550, AA957_06765, AA957_07080, AA957_28085.
4) (2S,4S)-4-Hydroxy-2,3,4,5-tetrahydrodipicolinate <=> 2,3,4,5-Tetrahydrodipicolinate. 2,3,4,5-Tetrahydrodipicolinate + NAD+ + H2O <=> (2S,4S)-4-Hydroxy-2,3,4,5-tetrahydrodipicolinate + NADH + H+ (R04198, EC 1.17.1.8). Catalysed by 4-hydroxy-tetrahydrodipicolinate reductase: AA957_18625. Alternatively: 2,3,4,5-Tetrahydrodipicolinate + NADP+ + H2O <=> (2S,4S)-4-Hydroxy-2,3,4,5-tetrahydrodipicolinate + NADPH + H+ (R04199, EC 1.17.1.8). Catalysed by 4-hydroxy-tetrahydrodipicolinate reductase: AA957_18625.
5) 2,3,4,5-Tetrahydrodipicolinate <=> LL-2,6-Diaminoheptanedioate. Reaction R07613. No gene is listed for this step.
6) LL-2,6-Diaminoheptanedioate <=> meso-2,6-Diaminoheptanedioate (R02735, EC 5.1.1.7). Catalysed by diaminopimelate epimerase: AA957_04330, AA957_15390.
7) meso-2,6-Diaminoheptanedioate <=> L-Lysine. meso-2,6-Diaminoheptanedioate <=> L-Lysine + CO2 (R00451, EC 4.1.1.20). Catalysed by diaminopimelate decarboxylase: AA957_00620, AA957_15395.

[Riboflavin biosynthesis, plants and bacteria, GTP => riboflavin/FMN/FAD (module M00125, partly present)]
1) GTP <=> 2,5-Diamino-6-(5-phospho-D-ribosylamino)pyrimidin-4(3H)-one. GTP + 4 H2O <=> Formate + 2,5-Diamino-6-(5-phospho-D-ribosylamino)pyrimidin-4(3H)-one + 2 Orthophosphate (R00425, EC 3.5.4.25). Catalysed by GTP cyclohydrolase II: AA957_17740; 3,4-dihydroxy 2-butanone 4-phosphate synthase / GTP cyclohydrolase II: AA957_03320, AA957_17720.
2) 2,5-Diamino-6-(5-phospho-D-ribosylamino)pyrimidin-4(3H)-one <=> 5-Amino-6-(5'-phosphoribosylamino)uracil. Reaction R03459. No gene is listed for this step.
3) 5-Amino-6-(5'-phosphoribosylamino)uracil <=> 5-Amino-6-(5'-phospho-D-ribitylamino)uracil. Reaction R03458. No gene is listed for this step.
4) 5-Amino-6-(5'-phospho-D-ribitylamino)uracil <=> 5-Amino-6-(1-D-ribitylamino)uracil. 5-Amino-6-(5'-phospho-D-ribitylamino)uracil + H2O <=> 5-Amino-6-(1-D-ribitylamino)uracil + Orthophosphate (R07280, EC 3.1.3.104). Catalysed by FMN hydrolase / 5-amino-6-(5-phospho-D-ribitylamino)uracil phosphatase: AA957_15375.
5) New starting compound: D-Ribulose 5-phosphate <=> L-3,4-Dihydroxybutan-2-one 4-phosphate. D-Ribulose 5-phosphate <=> L-3,4-Dihydroxybutan-2-one 4-phosphate + Formate (R07281, EC 4.1.99.12). Catalysed by 3,4-dihydroxy 2-butanone 4-phosphate synthase / GTP cyclohydrolase II: AA957_03320, AA957_17720.
6) 5-Amino-6-(1-D-ribitylamino)uracil + L-3,4-Dihydroxybutan-2-one 4-phosphate <=> 6,7-Dimethyl-8-(D-ribityl)lumazine. 5-Amino-6-(1-D-ribitylamino)uracil + L-3,4-Dihydroxybutan-2-one 4-phosphate <=> 6,7-Dimethyl-8-(D-ribityl)lumazine + 2 H2O + Orthophosphate (R04457, EC 2.5.1.78). Catalysed by 6,7-dimethyl-8-ribityllumazine synthase: ribH (AA957_17725), AA957_21080.
7) 6,7-Dimethyl-8-(D-ribityl)lumazine <=> Riboflavin. 2 6,7-Dimethyl-8-(D-ribityl)lumazine <=> Riboflavin + 5-Amino-6-(1-D-ribitylamino)uracil (R00066, EC 2.5.1.9). Catalysed by riboflavin synthase: AA957_17715.
8) Riboflavin <=> FMN. ATP + Riboflavin <=> ADP + FMN (R00549, EC 2.7.1.26). Catalysed by riboflavin kinase / FMN adenylyltransferase: AA957_10180.
9) FMN <=> FAD. ATP + FMN <=> Diphosphate + FAD (R00161, EC 2.7.7.2). Catalysed by riboflavin kinase / FMN adenylyltransferase: AA957_10180.

[Glyoxylate cycle (module M00012, partly present)]
1) Acetyl-CoA + Oxaloacetate <=> Citrate. Citrate + CoA <=> Acetyl-CoA + H2O + Oxaloacetate (R00351, EC 2.3.3.1, 2.3.3.5). Catalysed by citrate synthase: gltA (AA957_05150); 2-methylcitrate synthase: AA957_21675.
2) Citrate <=> cis-Aconitate. Citrate <=> cis-Aconitate + H2O (R01325, EC 4.2.1.3). Catalysed by aconitate hydratase: AA957_06405; aconitate hydratase 2 / 2-methylisocitrate dehydratase: AA957_27645.
3) cis-Aconitate <=> Isocitrate. Isocitrate <=> cis-Aconitate + H2O (R01900, EC 4.2.1.3). Catalysed by aconitate hydratase: AA957_06405; aconitate hydratase 2 / 2-methylisocitrate dehydratase: AA957_27645.
